# Degradation of aromatic compounds - Listeria monocytogenes SLCC5850 (serotype 1/2a)
KEGG pathway lmoc01220
Organism: Listeria monocytogenes SLCC5850 (serotype 1/2a) (Prokaryotes > Bacteria > Bacilli > Listeria)
Genes are placed on KEGG's reference pathway by orthology. The organism may not use every step.
Class: Pathway map

Reactions:
* Catechol => 2-Hydroxymuconate semialdehyde. Catechol + Oxygen <=> 2-Hydroxymuconate semialdehyde (R00816, EC 1.13.11.2). Catalysed by catechol 2,3-dioxygenase: LMOSLCC5850_0644.
* 2-Hydroxymuconate <=> gamma-Oxalocrotonate (R03966, EC 5.3.2.6). Catalysed by 4-oxalocrotonate tautomerase: LMOSLCC5850_2568.
* Acetaldehyde => Acetyl-CoA. Acetaldehyde + CoA + NAD+ <=> Acetyl-CoA + NADH + H+ (R00228, EC 1.2.1.10). Catalysed by acetaldehyde dehydrogenase / alcohol dehydrogenase: adhE (LMOSLCC5850_1699).
* 4-Methylcatechol => 2-Hydroxy-5-methyl-cis,cis-muconic semialdehyde. 4-Methylcatechol + Oxygen <=> 2-Hydroxy-5-methyl-cis,cis-muconic semialdehyde (R05295, EC 1.13.11.2). Catalysed by catechol 2,3-dioxygenase: LMOSLCC5850_0644.
* 2-Hydroxy-5-methyl-cis,cis-muconate <=> 2-Oxo-5-methyl-cis-muconate (R05389, EC 5.3.2.6). Catalysed by 4-oxalocrotonate tautomerase: LMOSLCC5850_2568.
* 2,3-Dihydroxytoluene => 2-Hydroxy-6-keto-2,4-heptadienoate. 2,3-Dihydroxytoluene + Oxygen <=> 2-Hydroxy-6-keto-2,4-heptadienoate (R04089, EC 1.13.11.2). Catalysed by catechol 2,3-dioxygenase: LMOSLCC5850_0644.
* 3-Vinylcatechol => 2-Hydroxy-6-oxoocta-2,4,7-trienoate. 3-Vinylcatechol + Oxygen <=> 2-Hydroxy-6-oxoocta-2,4,7-trienoate (R05404, EC 1.13.11.2). Catalysed by catechol 2,3-dioxygenase: LMOSLCC5850_0644.
* 1-Hydroxymethylnaphthalene => 1-Naphthaldehyde. 1-Hydroxymethylnaphthalene + NAD+ <=> 1-Naphthaldehyde + NADH + H+ (R06917, EC 1.1.1.1). Catalysed by acetaldehyde dehydrogenase / alcohol dehydrogenase: adhE.
* (2-Naphthyl)methanol => 2-Naphthaldehyde. (2-Naphthyl)methanol + NAD+ <=> 2-Naphthaldehyde + NADH + H+ (R06927, EC 1.1.1.1). Catalysed by acetaldehyde dehydrogenase / alcohol dehydrogenase: adhE.
